Cardiolipin Biosynthesis CL(i-12:0/a-21:0/a-17:0/i-13:0) (SMP0050474, PW051382)

Organism: Homo sapiens
Category: Disease

Description:
Cardiolipin (CL) is an important component of the inner mitochondrial membrane where it constitutes about 20% of the total lipid composition. It is essential for the optimal function of numerous enzymes that are involved in mitochondrial energy metabolism. (Wikipedia) Cardiolipin biosynthesis occurs mainly in the mitochondria, but there also exists an alternative synthesis route for CDP-diacylglycerol that takes place in the endoplasmic reticulum. This second route may supplement this pathway. All membrane-localized enzymes are coloured dark green in the image. First, dihydroxyacetone phosphate (or glycerone phosphate) from glycolysis is used by the cytosolic enzyme glycerol-3-phosphate dehydrogenase [NAD(+)] to synthesize sn-glycerol 3-phosphate. Second, the mitochondrial outer membrane enzyme glycerol-3-phosphate acyltransferase esterifies an acyl-group to the sn-1 position of sn-glycerol 3-phosphate to form 1-acyl-sn-glycerol 3-phosphate (lysophosphatidic acid or LPA). Third, the enzyme 1-acyl-sn-glycerol-3-phosphate acyltransferase converts LPA into phosphatidic acid (PA or 1,2-diacyl-sn-glycerol 3-phosphate) by esterifying an acyl-group to the sn-2 position of the glycerol backbone. PA is then transferred to the inner mitochondrial membrane to continue cardiolipin synthesis. Fourth, magnesium-dependent phosphatidate cytidylyltransferase catalyzes the conversion of PA into CDP-diacylglycerol. Fifth, CDP-diacylglycerol--glycerol-3-phosphate 3-phosphatidyltransferase synthesizes phosphatidylglycerophosphate (PGP). Sixth, phosphatidylglycerophosphatase and protein-tyrosine phosphatase dephosphorylates PGP to form phosphatidylglycerol (PG). Last, cardiolipin synthase catalyzes the synthesis of cardiolipin by transferring a phosphatidyl group from a second CDP-diacylglycerol to PG. It requires a divalent metal cation cofactor. Newly synthesized cardiolipins undergo remodeling, a process carried out by the enzyme tafazzin. A mutated tafazzin gene disrupts this post-synthetic remodeling and causes Barth syndrome (BTHS), an X-linked human disease (PMID: 16973164). BTHS patients seem to lack acyl specificity and consequently, many potential cardiolipin species can exist (PMID: 16226238).

Proteins:
Phosphatidate cytidylyltransferase 2 (CDS2, O95674); Cardiolipin synthase (CRLS1, Q9UJA2); CDP-diacylglycerol--glycerol-3-phosphate 3-phosphatidyltransferase, mitochondrial (PGS1, Q32NB8); Glycerol-3-phosphate acyltransferase 1, mitochondrial (GPAM, Q9HCL2); Glycerol-3-phosphate dehydrogenase [NAD(+)], cytoplasmic (GPD1, P21695); Phosphatidylglycerophosphatase and protein-tyrosine phosphatase 1 (PTPMT1, Q8WUK0); 1-acyl-sn-glycerol-3-phosphate acyltransferase epsilon (AGPAT5, Q9NUQ2)

Metabolites:
Anteisoheneicosanoyl-CoA; CDP-DG(a-17:0/i-13:0); CDP-DG(i-12:0/a-21:0); CL(i-12:0/a-21:0/a-17:0/i-13:0); Coenzyme A; Cytidine monophosphate; Cytidine triphosphate; Dihydroxyacetone phosphate; Glycerol 3-phosphate; Hydrogen Ion; Isododecanoyl-CoA; LPA(i-12:0/0:0); NAD; NADH; PA(i-12:0/a-21:0); PG(i-12:0/a-21:0); PGP(i-12:0/a-21:0); Phosphate; Pyrophosphate; Water

Reactions and transport:
1. NADH + Dihydroxyacetone phosphate + Hydrogen Ion => NAD + Glycerol 3-phosphate; catalyst: Glycerol-3-phosphate dehydrogenase [NAD(+)], cytoplasmic (GPD1)
2. Isododecanoyl-CoA + Glycerol 3-phosphate => Coenzyme A + LPA(i-12:0/0:0); catalyst: Glycerol-3-phosphate acyltransferase 1, mitochondrial (GPAM)
3. LPA(i-12:0/0:0) + Anteisoheneicosanoyl-CoA => Coenzyme A + PA(i-12:0/a-21:0); catalyst: 1-acyl-sn-glycerol-3-phosphate acyltransferase epsilon (AGPAT5)
4. Cytidine triphosphate + PA(i-12:0/a-21:0) => CDP-DG(i-12:0/a-21:0) + Pyrophosphate; catalyst: Phosphatidate cytidylyltransferase 2 (CDS2); EC 2.7.7.41
5. CDP-DG(i-12:0/a-21:0) + Glycerol 3-phosphate => Cytidine monophosphate + PGP(i-12:0/a-21:0); catalyst: CDP-diacylglycerol--glycerol-3-phosphate 3-phosphatidyltransferase, mitochondrial (PGS1); EC 2.7.8.5
6. Water + PGP(i-12:0/a-21:0) => Phosphate + PG(i-12:0/a-21:0); catalyst: Phosphatidylglycerophosphatase and protein-tyrosine phosphatase 1 (PTPMT1)
7. PG(i-12:0/a-21:0) + CDP-DG(a-17:0/i-13:0) => Cytidine monophosphate + CL(i-12:0/a-21:0/a-17:0/i-13:0); catalyst: Cardiolipin synthase (CRLS1)

Linked pathways:
Glycolysis via Dihydroxyacetone phosphate

References:
PMID 16678169, PMID 21173190, PMID 22409430, PMID 18238778, PMID 16460752, PMID 24549054, PMID 7772607, PMID 14702039, PMID 17974005